xh1_transposed_filled_constrained (YahyaFarooqi/AntiGEM): Cell wall
Organism: Bacillus subtilis subsp. subtilis str. 168
9 reactions and 13 genes.
The model file names no subsystems; reactions are grouped by the subsystem or pathway that their identifiers have in BiGG, VMH, KEGG or MetaCyc, so a group may be only a fragment of its pathway.

reaction | equation | compartment | EC | gene rule | PMID
Lipoteichoic acid synthesis  n24   linked  glucose substituted | 2400 CDPglycerol + Diglucosyl 1 2 diacylglycerol + 2400 UDPglucose -> 2400 CMP + 4800 H+ + Lipoteichoic acid n24 linked glucose substituted + 2400 UDP | cytosol | - | - | -
Lipoteichoic acid synthesis  n24   linked  N acetylglucosamine substituted | 2400 CDPglycerol + Diglucosyl 1 2 diacylglycerol + 2400 UDP-N-acetyl-D-glucosamine -> 2400 CMP + 4800 H+ + Lipoteichoic acid n24 linked N acetyl D glucosamine + 2400 UDP | cytosol | - | - | -
Lipoteichoic acid synthesis  n24   linked  unsubstituted | 2400 CDPglycerol + Diglucosyl 1 2 diacylglycerol -> 2400 CMP + 2400 H+ + Lipoteichoic acid n24 linked unsubstituted | cytosol | - | - | -
Lipoteichoic acid synthesis  n24   unliked  D alanine substituted | 2400 D-Alanine + 2400 ATP + 2400 CDPglycerol + Diglucosyl 1 2 diacylglycerol + 2400 H2O -> 2400 AMP + 2400 CMP + 4800 H+ + Lipoteichoic acid n24 linked D alanine substituted + 2400 Diphosphate | cytosol | - | dltA [BSU38500] and dltB [BSU38510] and dltC [BSU38520] and dltD [BSU38530] | -
Peptidoglycan subunit synthesis | Undecaprenyl-diphospho-N-acetylmuramoyl-(N-acetylglucosamine)-L-ala-D-glu-meso-2,6-diaminopimeloyl-D-ala-D-ala -> H+ + Peptidoglycan subunit of Bacillus subtilis + Undecaprenyl diphosphate | cytosol | - | - | -
Glycerol teichoic acid  n45   unlinked  unsubstituted | 45 CDPglycerol + UDP-N-acetyl-D-glucosamine + UDP-N-acetyl-D-mannosamine -> 45 CMP + Glycerol teichoic acid n45 unlinked unsubstituted + 46 H+ + UDP + UMP | cytosol | - | tagA [BSU35750] and tagB [BSU35760] and tagF [BSU35720] and tagG [BSU35710] and tagH [BSU35700] and tagO [BSU35530] | -
Minor teichoic acid synthesis  n30 | 30 H2O + 30 UDP N acetyl D galactosamine + 30 UDPglucose -> 60 H+ + Minor teichoic acid acetylgalactosamine glucose phosphate n30 + 30 UDP + 30 UMP | cytosol | - | ggaA [BSU35690] and ggaB [BSU35680] | -
Glycerol teichoic acid  n45   unlinked  D ala substituted | 45 D-Alanine + 45 ATP + 45 CDPglycerol + 45 H2O + UDP-N-acetyl-D-glucosamine + UDP-N-acetyl-D-mannosamine -> 45 AMP + 45 CMP + Glycerol teichoic acid n45 unlinked D ala substituted + 91 H+ + 45 Diphosphate + UDP + UMP | cytosol | - | dltA [BSU38500] and dltB [BSU38510] and dltC [BSU38520] and dltD [BSU38530] and tagA [BSU35750] and tagB [BSU35760] and tagF [BSU35720] and tagG [BSU35710] and tagH [BSU35700] and tagO [BSU35530] | -
Glycerol teichoic acid  n45   unlinked  glucose substituted | 45 CDPglycerol + H2O + UDP-N-acetyl-D-glucosamine + UDP-N-acetyl-D-mannosamine + 45 UDPglucose -> 45 CMP + Glycerol teichoic acid n45 unlinked glucose substituted + 91 H+ + 46 UDP + UMP | cytosol | - | tagA [BSU35750] and tagB [BSU35760] and tagE [BSU35730] and tagF [BSU35720] and tagG [BSU35710] and tagH [BSU35700] and tagO [BSU35530] | -